The Consensus Genome-Scale Metabolic Model of Yeast (hongzhonglu/digital_cell_course): Phenylalanine metabolism
Organism: Saccharomyces cerevisiae S288C
5 reactions and 9 genes.

- H+ + NADH + phenylacetaldehyde → 2-phenylethanol + NAD in the cytoplasm. aldehyde dehydrogenase (2-phenylethanol, NAD) (EC 1.1.1.-, 1.1.1.1, 1.1.1.284), encoded by ADH5 or SFA1 or ADH1. PMID 12702265. KEGG R02611; MetaNetX MNXR95722.
- H+ + NADH + phenylacetaldehyde → 2-phenylethanol + NAD in the mitochondrion. aldehyde dehydrogenase (2-phenylethanol, NAD) (EC 1.1.1.1), encoded by ADH4 or ADH3. PMID 12499363. KEGG R02611; MetaNetX MNXR95722.
- H+ + NADPH + phenylacetaldehyde → 2-phenylethanol + NADP(+) in the cytoplasm. aldehyde dehydrogenase (2-phenylethanol, NADP) (EC 1.1.1.2), encoded by ADH7 or ADH6. PMID 11742541, 12423374. MetaNetX MNXR95723.
- H2O + NAD + phenylacetaldehyde → 2 H+ + NADH + phenylacetic acid in the cytoplasm. aldehyde dehydrogenase (phenylacetaldehyde, NAD) (EC 1.2.1.3), encoded by ALD3 or ALD2. PMID 8801420. KEGG R02536; MetaNetX MNXR95743.
- H+ + phenylacetic acid → 4-hydroxyphenyl acetate in the cytoplasm. R06790, no gene assigned. KEGG R06790; MetaNetX MNXR139469. metabolites observed in metabolomics data (PR #156) | MetaNetX ID curated (PR #220)